A KEGG organism pathway
Organism: Neisseria meningitidis H44/76 (serogroup B) (Prokaryotes > Bacteria > Betaproteobacteria > Neisseria) (part 1 of 6)
Projected from a reference pathway through KEGG orthologs, so not all of it need apply to this organism.

Reaction sequence 1
1. Acetyl-[acyl-carrier protein] + Malonyl-[acyl-carrier protein] <=> Acetoacetyl-[acp]. Acetyl-[acyl-carrier protein] + Malonyl-[acyl-carrier protein] <=> Acetoacetyl-[acp] + CO2 + Acyl-carrier protein (R04355, EC 2.3.1.179). Catalysed by 3-oxoacyl-[acyl-carrier-protein] synthase II: fabF (NMBH4476_0218), NMBH4476_0518.
2. Acetoacetyl-[acp] <=> (3R)-3-Hydroxybutanoyl-[acyl-carrier protein]. (3R)-3-Hydroxybutanoyl-[acyl-carrier protein] + NADP+ <=> Acetoacetyl-[acp] + NADPH + H+ (R04533, EC 1.1.1.100). Catalysed by 3-oxoacyl-[acyl-carrier protein] reductase: NMBH4476_0519, fabG (NMBH4476_1862).
3. (3R)-3-Hydroxybutanoyl-[acyl-carrier protein] <=> But-2-enoyl-[acyl-carrier protein]. (3R)-3-Hydroxybutanoyl-[acyl-carrier protein] <=> But-2-enoyl-[acyl-carrier protein] + H2O (R04428, EC 4.2.1.59). Catalysed by 3-hydroxyacyl-[acyl-carrier-protein] dehydratase: fabZ (NMBH4476_0176).
4. But-2-enoyl-[acyl-carrier protein] <=> Butyryl-[acp]. Butyryl-[acp] + NAD+ <=> But-2-enoyl-[acyl-carrier protein] + NADH + H+ (R04429, EC 1.3.1.9). Catalysed by enoyl-[acyl-carrier protein] reductase I: NMBH4476_0331. Alternatively: Butyryl-[acp] + NADP+ <=> But-2-enoyl-[acyl-carrier protein] + NADPH + H+ (R04430, EC 1.3.1.10). Catalysed by enoyl-[acyl-carrier protein] reductase I: NMBH4476_0331.
5. Butyryl-[acp] + Malonyl-[acyl-carrier protein] <=> 3-Oxohexanoyl-[acp]. Butyryl-[acp] + Malonyl-[acyl-carrier protein] <=> 3-Oxohexanoyl-[acp] + CO2 + Acyl-carrier protein (R04952, EC 2.3.1.179). Catalysed by 3-oxoacyl-[acyl-carrier-protein] synthase II: fabF, NMBH4476_0518.
6. 3-Oxohexanoyl-[acp] <=> (3R)-3-Hydroxyhexanoyl-[acyl-carrier protein]. (3R)-3-Hydroxyhexanoyl-[acyl-carrier protein] + NADP+ <=> 3-Oxohexanoyl-[acp] + NADPH + H+ (R04953, EC 1.1.1.100). Catalysed by 3-oxoacyl-[acyl-carrier protein] reductase: NMBH4476_0519, fabG.
7. (3R)-3-Hydroxyhexanoyl-[acyl-carrier protein] <=> trans-Hex-2-enoyl-[acp]. (3R)-3-Hydroxyhexanoyl-[acyl-carrier protein] <=> trans-Hex-2-enoyl-[acp] + H2O (R04954, EC 4.2.1.59). Catalysed by 3-hydroxyacyl-[acyl-carrier-protein] dehydratase: fabZ.
8. trans-Hex-2-enoyl-[acp] <=> Hexanoyl-[acp]. Hexanoyl-[acp] + NAD+ <=> trans-Hex-2-enoyl-[acp] + NADH + H+ (R04955, EC 1.3.1.9). Catalysed by enoyl-[acyl-carrier protein] reductase I: NMBH4476_0331. Alternatively: Hexanoyl-[acp] + NADP+ <=> trans-Hex-2-enoyl-[acp] + NADPH + H+ (R04956, EC 1.3.1.10). Catalysed by enoyl-[acyl-carrier protein] reductase I: NMBH4476_0331.
9. Hexanoyl-[acp] + Malonyl-[acyl-carrier protein] <=> 3-Oxooctanoyl-[acp]. Hexanoyl-[acp] + Malonyl-[acyl-carrier protein] <=> 3-Oxooctanoyl-[acp] + CO2 + Acyl-carrier protein (R04957, EC 2.3.1.179). Catalysed by 3-oxoacyl-[acyl-carrier-protein] synthase II: fabF, NMBH4476_0518.
10. 3-Oxooctanoyl-[acp] <=> (3R)-3-Hydroxyoctanoyl-[acyl-carrier protein]. (3R)-3-Hydroxyoctanoyl-[acyl-carrier protein] + NADP+ <=> 3-Oxooctanoyl-[acp] + NADPH + H+ (R04536, EC 1.1.1.100). Catalysed by 3-oxoacyl-[acyl-carrier protein] reductase: NMBH4476_0519, fabG.
11. (3R)-3-Hydroxyoctanoyl-[acyl-carrier protein] <=> trans-Oct-2-enoyl-[acp]. (3R)-3-Hydroxyoctanoyl-[acyl-carrier protein] <=> trans-Oct-2-enoyl-[acp] + H2O (R04537, EC 4.2.1.59). Catalysed by 3-hydroxyacyl-[acyl-carrier-protein] dehydratase: fabZ.
12. trans-Oct-2-enoyl-[acp] <=> Octanoyl-[acp]. Octanoyl-[acp] + NAD+ <=> trans-Oct-2-enoyl-[acp] + NADH + H+ (R04958, EC 1.3.1.9). Catalysed by enoyl-[acyl-carrier protein] reductase I: NMBH4476_0331. Alternatively: Octanoyl-[acp] + NADP+ <=> trans-Oct-2-enoyl-[acp] + NADPH + H+ (R04959, EC 1.3.1.10). Catalysed by enoyl-[acyl-carrier protein] reductase I: NMBH4476_0331.
13. Octanoyl-[acp] + Malonyl-[acyl-carrier protein] <=> 3-Oxodecanoyl-[acp]. Octanoyl-[acp] + Malonyl-[acyl-carrier protein] <=> 3-Oxodecanoyl-[acp] + CO2 + Acyl-carrier protein (R04960, EC 2.3.1.179). Catalysed by 3-oxoacyl-[acyl-carrier-protein] synthase II: fabF, NMBH4476_0518.
14. 3-Oxodecanoyl-[acp] <=> (3R)-3-Hydroxydecanoyl-[acyl-carrier protein]. (3R)-3-Hydroxydecanoyl-[acyl-carrier protein] + NADP+ <=> 3-Oxodecanoyl-[acp] + NADPH (R04534, EC 1.1.1.100). Catalysed by 3-oxoacyl-[acyl-carrier protein] reductase: NMBH4476_0519, fabG.
15. (3R)-3-Hydroxydecanoyl-[acyl-carrier protein] <=> trans-Dec-2-enoyl-[acp]. (3R)-3-Hydroxydecanoyl-[acyl-carrier protein] <=> trans-Dec-2-enoyl-[acp] + H2O (R04535, EC 4.2.1.59). Catalysed by 3-hydroxyacyl-[acyl-carrier-protein] dehydratase: fabZ.
16. trans-Dec-2-enoyl-[acp] <=> Decanoyl-[acp]. Decanoyl-[acp] + NAD+ <=> trans-Dec-2-enoyl-[acp] + NADH + H+ (R04961, EC 1.3.1.9). Catalysed by enoyl-[acyl-carrier protein] reductase I: NMBH4476_0331. Alternatively: Decanoyl-[acp] + NADP+ <=> trans-Dec-2-enoyl-[acp] + NADPH + H+ (R04962, EC 1.3.1.10). Catalysed by enoyl-[acyl-carrier protein] reductase I: NMBH4476_0331.
17. Decanoyl-[acp] + Malonyl-[acyl-carrier protein] <=> 3-Oxododecanoyl-[acp]. Decanoyl-[acp] + Malonyl-[acyl-carrier protein] <=> 3-Oxododecanoyl-[acp] + CO2 + Acyl-carrier protein (R04963, EC 2.3.1.179). Catalysed by 3-oxoacyl-[acyl-carrier-protein] synthase II: fabF, NMBH4476_0518.
18. 3-Oxododecanoyl-[acp] <=> (3R)-3-Hydroxydodecanoyl-[acyl-carrier protein]. (3R)-3-Hydroxydodecanoyl-[acyl-carrier protein] + NADP+ <=> 3-Oxododecanoyl-[acp] + NADPH + H+ (R04964, EC 1.1.1.100). Catalysed by 3-oxoacyl-[acyl-carrier protein] reductase: NMBH4476_0519, fabG.
19. (3R)-3-Hydroxydodecanoyl-[acyl-carrier protein] <=> trans-Dodec-2-enoyl-[acp]. (3R)-3-Hydroxydodecanoyl-[acyl-carrier protein] <=> trans-Dodec-2-enoyl-[acp] + H2O (R04965, EC 4.2.1.59). Catalysed by 3-hydroxyacyl-[acyl-carrier-protein] dehydratase: fabZ.
20. trans-Dodec-2-enoyl-[acp] <=> Dodecanoyl-[acyl-carrier protein]. Dodecanoyl-[acyl-carrier protein] + NAD+ <=> trans-Dodec-2-enoyl-[acp] + NADH + H+ (R04724, EC 1.3.1.9). Catalysed by enoyl-[acyl-carrier protein] reductase I: NMBH4476_0331. Alternatively: Dodecanoyl-[acyl-carrier protein] + NADP+ <=> trans-Dodec-2-enoyl-[acp] + NADPH + H+ (R04725, EC 1.3.1.10). Catalysed by enoyl-[acyl-carrier protein] reductase I: NMBH4476_0331.
21. Dodecanoyl-[acyl-carrier protein] + Malonyl-[acyl-carrier protein] <=> 3-Oxotetradecanoyl-[acp]. Dodecanoyl-[acyl-carrier protein] + Malonyl-[acyl-carrier protein] <=> 3-Oxotetradecanoyl-[acp] + CO2 + Acyl-carrier protein (R04726, EC 2.3.1.179). Catalysed by 3-oxoacyl-[acyl-carrier-protein] synthase II: fabF, NMBH4476_0518.
22. 3-Oxotetradecanoyl-[acp] <=> (3R)-3-Hydroxytetradecanoyl-[acyl-carrier protein]. (3R)-3-Hydroxytetradecanoyl-[acyl-carrier protein] + NADP+ <=> 3-Oxotetradecanoyl-[acp] + NADPH + H+ (R04566, EC 1.1.1.100). Catalysed by 3-oxoacyl-[acyl-carrier protein] reductase: NMBH4476_0519, fabG.
23. (3R)-3-Hydroxytetradecanoyl-[acyl-carrier protein] <=> trans-Tetradec-2-enoyl-[acp]. (3R)-3-Hydroxytetradecanoyl-[acyl-carrier protein] <=> trans-Tetradec-2-enoyl-[acp] + H2O (R04568, EC 4.2.1.59). Catalysed by 3-hydroxyacyl-[acyl-carrier-protein] dehydratase: fabZ.
24. trans-Tetradec-2-enoyl-[acp] <=> Tetradecanoyl-[acp]. Tetradecanoyl-[acp] + NAD+ <=> trans-Tetradec-2-enoyl-[acp] + NADH + H+ (R04966, EC 1.3.1.9). Catalysed by enoyl-[acyl-carrier protein] reductase I: NMBH4476_0331. Alternatively: Tetradecanoyl-[acp] + NADP+ <=> trans-Tetradec-2-enoyl-[acp] + NADPH + H+ (R04967, EC 1.3.1.10). Catalysed by enoyl-[acyl-carrier protein] reductase I: NMBH4476_0331.
25. Tetradecanoyl-[acp] + Malonyl-[acyl-carrier protein] <=> 3-Oxohexadecanoyl-[acp]. Tetradecanoyl-[acp] + Malonyl-[acyl-carrier protein] <=> 3-Oxohexadecanoyl-[acp] + CO2 + Acyl-carrier protein (R04968, EC 2.3.1.179). Catalysed by 3-oxoacyl-[acyl-carrier-protein] synthase II: fabF, NMBH4476_0518.
26. 3-Oxohexadecanoyl-[acp] <=> (3R)-3-Hydroxypalmitoyl-[acyl-carrier protein]. (3R)-3-Hydroxypalmitoyl-[acyl-carrier protein] + NADP+ <=> 3-Oxohexadecanoyl-[acp] + NADPH + H+ (R04543, EC 1.1.1.100). Catalysed by 3-oxoacyl-[acyl-carrier protein] reductase: NMBH4476_0519, fabG.
27. (3R)-3-Hydroxypalmitoyl-[acyl-carrier protein] <=> trans-Hexadec-2-enoyl-[acp]. (3R)-3-Hydroxypalmitoyl-[acyl-carrier protein] <=> trans-Hexadec-2-enoyl-[acp] + H2O (R04544, EC 4.2.1.59). Catalysed by 3-hydroxyacyl-[acyl-carrier-protein] dehydratase: fabZ.
28. trans-Hexadec-2-enoyl-[acp] <=> Hexadecanoyl-[acp]. Hexadecanoyl-[acp] + NAD+ <=> trans-Hexadec-2-enoyl-[acp] + NADH + H+ (R04969, EC 1.3.1.9). Catalysed by enoyl-[acyl-carrier protein] reductase I: NMBH4476_0331. Alternatively: Hexadecanoyl-[acp] + NADP+ <=> trans-Hexadec-2-enoyl-[acp] + NADPH + H+ (R04970, EC 1.3.1.10). Catalysed by enoyl-[acyl-carrier protein] reductase I: NMBH4476_0331.

Reaction sequence 2 (genes listed for only part of it)
1. GTP <=> Formamidopyrimidine nucleoside triphosphate. GTP + H2O <=> Formamidopyrimidine nucleoside triphosphate (R00428, EC 3.5.4.16). Catalysed by GTP cyclohydrolase IB: NMBH4476_1382.
2. Formamidopyrimidine nucleoside triphosphate <=> 2,5-Diaminopyrimidine nucleoside triphosphate. Formamidopyrimidine nucleoside triphosphate + H2O <=> 2,5-Diaminopyrimidine nucleoside triphosphate + Formate (R05046, EC 3.5.4.16). Catalysed by GTP cyclohydrolase IB: NMBH4476_1382.
3. 2,5-Diaminopyrimidine nucleoside triphosphate <=> 2,5-Diamino-6-(5'-triphosphoryl-3',4'-trihydroxy-2'-oxopentyl)-amino-4-oxopyrimidine (R05048, EC 3.5.4.16). Catalysed by GTP cyclohydrolase IB: NMBH4476_1382.
4. 2,5-Diamino-6-(5'-triphosphoryl-3',4'-trihydroxy-2'-oxopentyl)-amino-4-oxopyrimidine <=> 7,8-Dihydroneopterin 3'-triphosphate. 7,8-Dihydroneopterin 3'-triphosphate + H2O <=> 2,5-Diamino-6-(5'-triphosphoryl-3',4'-trihydroxy-2'-oxopentyl)-amino-4-oxopyrimidine (R04639, EC 3.5.4.16). Catalysed by GTP cyclohydrolase IB: NMBH4476_1382.
5. 7,8-Dihydroneopterin 3'-triphosphate <=> Dihydroneopterin phosphate. 7,8-Dihydroneopterin 3'-triphosphate + H2O <=> Dihydroneopterin phosphate + Diphosphate (R04638, EC 3.6.1.67). Catalysed by dihydroneopterin triphosphate diphosphatase: NMBH4476_1548.
6. Dihydroneopterin phosphate <=> 7,8-Dihydroneopterin. Reaction R04621. No gene is listed for this step.
7. 7,8-Dihydroneopterin <=> 6-(Hydroxymethyl)-7,8-dihydropterin. 7,8-Dihydroneopterin <=> Glycolaldehyde + 6-(Hydroxymethyl)-7,8-dihydropterin (R03504, EC 4.1.2.25). Catalysed by 7,8-dihydroneopterin aldolase/epimerase/oxygenase: folB (NMBH4476_1109).
8. 6-(Hydroxymethyl)-7,8-dihydropterin <=> 6-Hydroxymethyl-7,8-dihydropterin diphosphate. ATP + 6-(Hydroxymethyl)-7,8-dihydropterin <=> AMP + 6-Hydroxymethyl-7,8-dihydropterin diphosphate (R03503, EC 2.7.6.3). Catalysed by 2-amino-4-hydroxy-6-hydroxymethyldihydropteridine diphosphokinase: folK (NMBH4476_1437).
9. From the product of step 7: 6-(Hydroxymethyl)-7,8-dihydropterin <=> Dihydropteroate. 6-(Hydroxymethyl)-7,8-dihydropterin + 4-Aminobenzoate <=> Dihydropteroate + H2O (R03066, EC 2.5.1.15). Catalysed by dihydropteroate synthase: folP (NMBH4476_0530).
10. From the product of step 8: 6-Hydroxymethyl-7,8-dihydropterin diphosphate <=> Dihydropteroate. 6-Hydroxymethyl-7,8-dihydropterin diphosphate + 4-Aminobenzoate <=> Diphosphate + Dihydropteroate (R03067, EC 2.5.1.15). Catalysed by dihydropteroate synthase: folP.
11. Dihydropteroate <=> Dihydrofolate. ATP + Dihydropteroate + L-Glutamate <=> ADP + Orthophosphate + Dihydrofolate (R02237, EC 6.3.2.12, 6.3.2.17). Catalysed by dihydrofolate synthase / folylpolyglutamate synthase: NMBH4476_1495.
12. Dihydrofolate <=> Tetrahydrofolate. Tetrahydrofolate + NAD+ <=> Dihydrofolate + NADH + H+ (R00936, EC 1.5.1.3). Catalysed by dihydrofolate reductase: NMBH4476_0303. Alternatively: Tetrahydrofolate + NADP+ <=> Dihydrofolate + NADPH + H+ (R00939, EC 1.5.1.3). Catalysed by dihydrofolate reductase: NMBH4476_0303.

Reaction sequence 3
1. beta-D-Glucose 6-phosphate <=> D-Glucono-1,5-lactone 6-phosphate. beta-D-Glucose 6-phosphate + NADP+ <=> D-Glucono-1,5-lactone 6-phosphate + NADPH + H+ (R02736, EC 1.1.1.363, 1.1.1.49). Catalysed by glucose-6-phosphate 1-dehydrogenase: NMBH4476_0826. Alternatively: beta-D-Glucose 6-phosphate + NAD+ <=> D-Glucono-1,5-lactone 6-phosphate + NADH + H+ (R10907, EC 1.1.1.363). Catalysed by glucose-6-phosphate 1-dehydrogenase: NMBH4476_0826.
2. D-Glucono-1,5-lactone 6-phosphate <=> 6-Phospho-D-gluconate. D-Glucono-1,5-lactone 6-phosphate + H2O <=> 6-Phospho-D-gluconate (R02035, EC 3.1.1.31). Catalysed by 6-phosphogluconolactonase: NMBH4476_0827.
3. 6-Phospho-D-gluconate <=> D-Ribulose 5-phosphate. 6-Phospho-D-gluconate + NADP+ <=> D-Ribulose 5-phosphate + CO2 + NADPH + H+ (R01528, EC 1.1.1.44). Catalysed by 6-phosphogluconate dehydrogenase: gnd (NMBH4476_0016). Alternatively: 6-Phospho-D-gluconate + NAD+ <=> D-Ribulose 5-phosphate + CO2 + NADH + H+ (R10221, EC 1.1.1.343). Catalysed by 6-phosphogluconate dehydrogenase: gnd.
4. D-Ribulose 5-phosphate <=> D-Xylulose 5-phosphate (R01529, EC 5.1.3.1). Catalysed by ribulose-phosphate 3-epimerase: rpe (NMBH4476_0969).
5. From the product of step 3: D-Ribulose 5-phosphate <=> D-Ribose 5-phosphate. D-Ribose 5-phosphate <=> D-Ribulose 5-phosphate (R01056, EC 5.3.1.6). Catalysed by ribose 5-phosphate isomerase A: rpiA (NMBH4476_0718).
6. D-Ribose 5-phosphate + D-Xylulose 5-phosphate <=> Sedoheptulose 7-phosphate + D-Glyceraldehyde 3-phosphate. Sedoheptulose 7-phosphate + D-Glyceraldehyde 3-phosphate <=> D-Ribose 5-phosphate + D-Xylulose 5-phosphate (R01641, EC 2.2.1.1). Catalysed by transketolase: tkt (NMBH4476_0763).
7. Sedoheptulose 7-phosphate + D-Glyceraldehyde 3-phosphate <=> D-Erythrose 4-phosphate + D-Fructose 6-phosphate (R08575, EC 2.2.1.2). Catalysed by transaldolase: tal (NMBH4476_0346).
8. D-Erythrose 4-phosphate + D-Xylulose 5-phosphate <=> D-Fructose 6-phosphate + D-Glyceraldehyde 3-phosphate. D-Fructose 6-phosphate + D-Glyceraldehyde 3-phosphate <=> D-Erythrose 4-phosphate + D-Xylulose 5-phosphate (R01067, EC 2.2.1.1). Catalysed by transketolase: tkt.
9. D-Fructose 6-phosphate <=> alpha-D-Glucose 6-phosphate. alpha-D-Glucose 6-phosphate <=> D-Fructose 6-phosphate (R13199, EC 5.3.1.9). Catalysed by glucose-6-phosphate isomerase: NMBH4476_0329, NMBH4476_0830.
10. alpha-D-Glucose 6-phosphate <=> beta-D-Glucose 6-phosphate (R02739, EC 5.3.1.9). Catalysed by glucose-6-phosphate isomerase: NMBH4476_0329, NMBH4476_0830.

Reaction sequence 4
1. Acetyl-CoA + Oxaloacetate <=> Citrate. Citrate + CoA <=> Acetyl-CoA + H2O + Oxaloacetate (R00351, EC 2.3.3.1, 2.3.3.5). Catalysed by citrate synthase: gltA (NMBH4476_1219); 2-methylcitrate synthase: NMBH4476_0424.
2. Citrate <=> Isocitrate. Citrate <=> cis-Aconitate + H2O (R01325, EC 4.2.1.3). Catalysed by aconitate hydratase 2 / 2-methylisocitrate dehydratase: acnB (NMBH4476_0659). Then: Isocitrate <=> cis-Aconitate + H2O (R01900, EC 4.2.1.3). Catalysed by aconitate hydratase 2 / 2-methylisocitrate dehydratase: acnB. Alternatively: Citrate <=> Isocitrate (R01324, EC 4.2.1.3). Catalysed by aconitate hydratase 2 / 2-methylisocitrate dehydratase: acnB.
3. Isocitrate <=> 2-Oxoglutarate. Isocitrate + NADP+ <=> Oxalosuccinate + NADPH + H+ (R01899, EC 1.1.1.42). Catalysed by isocitrate dehydrogenase: NMBH4476_1251. Then: Oxalosuccinate <=> 2-Oxoglutarate + CO2 (R00268, EC 1.1.1.42). Catalysed by isocitrate dehydrogenase: NMBH4476_1251. Alternatively: Isocitrate + NADP+ <=> 2-Oxoglutarate + CO2 + NADPH + H+ (R00267, EC 1.1.1.42). Catalysed by isocitrate dehydrogenase: NMBH4476_1251.
4. 2-Oxoglutarate + Enzyme N6-(lipoyl)lysine => [Dihydrolipoyllysine-residue succinyltransferase] S-succinyldihydrolipoyllysine. 2-Oxoglutarate + Thiamin diphosphate <=> 3-Carboxy-1-hydroxypropyl-ThPP + CO2 (R00621, EC 1.2.4.2). Catalysed by 2-oxoglutarate dehydrogenase E1 component: sucA (NMBH4476_1218). Then: 3-Carboxy-1-hydroxypropyl-ThPP + Enzyme N6-(lipoyl)lysine <=> [Dihydrolipoyllysine-residue succinyltransferase] S-succinyldihydrolipoyllysine + Thiamin diphosphate (R03316, EC 1.2.4.2). Catalysed by 2-oxoglutarate dehydrogenase E1 component: sucA. Alternatively: 2-Oxoglutarate + Enzyme N6-(lipoyl)lysine <=> [Dihydrolipoyllysine-residue succinyltransferase] S-succinyldihydrolipoyllysine + CO2 (R01700, EC 1.2.4.2). Catalysed by 2-oxoglutarate dehydrogenase E1 component: sucA.
5. [Dihydrolipoyllysine-residue succinyltransferase] S-succinyldihydrolipoyllysine => Succinyl-CoA + Enzyme N6-(dihydrolipoyl)lysine. Succinyl-CoA + Enzyme N6-(dihydrolipoyl)lysine <=> CoA + [Dihydrolipoyllysine-residue succinyltransferase] S-succinyldihydrolipoyllysine (R02570, EC 2.3.1.61). Catalysed by 2-oxoglutarate dehydrogenase E2 component (dihydrolipoamide succinyltransferase): sucB (NMBH4476_1217).
6. Enzyme N6-(dihydrolipoyl)lysine <=> Enzyme N6-(lipoyl)lysine. Enzyme N6-(dihydrolipoyl)lysine + NAD+ <=> Enzyme N6-(lipoyl)lysine + NADH + H+ (R07618, EC 1.8.1.4). Catalysed by dihydrolipoyl dehydrogenase: NMBH4476_0875, NMBH4476_1216, NMBH4476_1225.
7. Succinyl-CoA <=> Succinate. ATP + Succinate + CoA <=> ADP + Orthophosphate + Succinyl-CoA (R00405, EC 6.2.1.5). Catalysed by succinyl-CoA synthetase alpha subunit: NMBH4476_1213; succinyl-CoA synthetase beta subunit: NMBH4476_1214.
8. Succinate <=> Fumarate. Quinone + Succinate <=> Hydroquinone + Fumarate (R02164, EC 1.3.5.1). Catalysed by succinate dehydrogenase flavoprotein subunit: sdhA (NMBH4476_1222); succinate dehydrogenase iron-sulfur subunit: NMBH4476_1221; succinate dehydrogenase cytochrome b subunit: sdhC (NMBH4476_1224); succinate dehydrogenase membrane anchor subunit: sdhD (NMBH4476_1223).
9. Fumarate <=> (S)-Malate. (S)-Malate <=> Fumarate + H2O (R01082, EC 4.2.1.2). Catalysed by fumarate hydratase, class I: NMBH4476_0614; fumarate hydratase, class II: fumC (NMBH4476_0762).
10. (S)-Malate <=> Oxaloacetate. (S)-Malate + Quinone <=> Oxaloacetate + Hydroquinone (R00361, EC 1.1.5.4). Catalysed by malate dehydrogenase (quinone): mqo (NMBH4476_2042).

Reaction sequence 5
1. Pyruvate <=> (S)-2-Acetolactate. (S)-2-Acetolactate + CO2 <=> 2 Pyruvate (R00226, EC 2.2.1.6). Catalysed by acetolactate synthase I/II/III large subunit: ilvB (NMBH4476_0654); acetolactate synthase I/III small subunit: ilvN (NMBH4476_0655).
2. (S)-2-Acetolactate <=> 3-Hydroxy-3-methyl-2-oxobutanoic acid (R05071, EC 1.1.1.86). Catalysed by ketol-acid reductoisomerase: ilvC (NMBH4476_0657).
3. 3-Hydroxy-3-methyl-2-oxobutanoic acid => (R)-2,3-Dihydroxy-3-methylbutanoate. (R)-2,3-Dihydroxy-3-methylbutanoate + NADP+ <=> 3-Hydroxy-3-methyl-2-oxobutanoic acid + NADPH + H+ (R04440, EC 1.1.1.86). Catalysed by ketol-acid reductoisomerase: ilvC.
- Alternative to steps 2-3: (S)-2-Acetolactate => (R)-2,3-Dihydroxy-3-methylbutanoate. (R)-2,3-Dihydroxy-3-methylbutanoate + NADP+ <=> (S)-2-Acetolactate + NADPH + H+ (R04439, EC 1.1.1.86). Catalysed by ketol-acid reductoisomerase: ilvC.
4. (R)-2,3-Dihydroxy-3-methylbutanoate <=> 3-Methyl-2-oxobutanoic acid. (R)-2,3-Dihydroxy-3-methylbutanoate <=> 3-Methyl-2-oxobutanoic acid + H2O (R04441, EC 4.2.1.9). Catalysed by dihydroxy-acid dehydratase: ilvD (NMBH4476_1023).
5. 3-Methyl-2-oxobutanoic acid <=> L-Valine. L-Valine + 2-Oxoglutarate <=> 3-Methyl-2-oxobutanoic acid + L-Glutamate (R01214, EC 2.6.1.42). Catalysed by branched-chain amino acid aminotransferase: ilvE (NMBH4476_0332).
6. New starting compound: 2-Oxobutanoate <=> (S)-2-Aceto-2-hydroxybutanoate. Pyruvate + 2-Oxobutanoate <=> (S)-2-Aceto-2-hydroxybutanoate + CO2 (R08648, EC 2.2.1.6). Catalysed by acetolactate synthase I/II/III large subunit: ilvB; acetolactate synthase I/III small subunit: ilvN.
7. (S)-2-Aceto-2-hydroxybutanoate <=> (R)-3-Hydroxy-3-methyl-2-oxopentanoate (R05069, EC 1.1.1.86). Catalysed by ketol-acid reductoisomerase: ilvC.
8. (R)-3-Hydroxy-3-methyl-2-oxopentanoate => (R)-2,3-Dihydroxy-3-methylpentanoate. (R)-2,3-Dihydroxy-3-methylpentanoate + NADP+ <=> (R)-3-Hydroxy-3-methyl-2-oxopentanoate + NADPH + H+ (R05068, EC 1.1.1.86). Catalysed by ketol-acid reductoisomerase: ilvC.
9. (R)-2,3-Dihydroxy-3-methylpentanoate <=> (S)-3-Methyl-2-oxopentanoic acid. (R)-2,3-Dihydroxy-3-methylpentanoate <=> (S)-3-Methyl-2-oxopentanoic acid + H2O (R05070, EC 4.2.1.9). Catalysed by dihydroxy-acid dehydratase: ilvD.
10. (S)-3-Methyl-2-oxopentanoic acid <=> L-Isoleucine. L-Isoleucine + 2-Oxoglutarate <=> (S)-3-Methyl-2-oxopentanoic acid + L-Glutamate (R02199, EC 2.6.1.42). Catalysed by branched-chain amino acid aminotransferase: ilvE.

Reaction sequence 6
1. 5-Phospho-alpha-D-ribose 1-diphosphate + L-Glutamine <=> 5-Phosphoribosylamine. 5-Phosphoribosylamine + Diphosphate + L-Glutamate <=> L-Glutamine + 5-Phospho-alpha-D-ribose 1-diphosphate + H2O (R01072, EC 2.4.2.14). Catalysed by amidophosphoribosyltransferase: purF (NMBH4476_1498).
2. 5-Phosphoribosylamine <=> 5'-Phosphoribosylglycinamide. ATP + 5-Phosphoribosylamine + Glycine <=> ADP + Orthophosphate + 5'-Phosphoribosylglycinamide (R04144, EC 6.3.4.13). Catalysed by phosphoribosylamine---glycine ligase: NMBH4476_2089.
3. 5'-Phosphoribosylglycinamide <=> 5'-Phosphoribosyl-N-formylglycinamide. 10-Formyltetrahydrofolate + 5'-Phosphoribosylglycinamide <=> Tetrahydrofolate + 5'-Phosphoribosyl-N-formylglycinamide (R04325, EC 2.1.2.2). Catalysed by phosphoribosylglycinamide formyltransferase 1: purN (NMBH4476_0665).
4. 5'-Phosphoribosyl-N-formylglycinamide <=> 2-(Formamido)-N1-(5'-phosphoribosyl)acetamidine. ATP + 5'-Phosphoribosyl-N-formylglycinamide + L-Glutamine + H2O <=> ADP + Orthophosphate + 2-(Formamido)-N1-(5'-phosphoribosyl)acetamidine + L-Glutamate (R04463, EC 6.3.5.3). Catalysed by phosphoribosylformylglycinamidine synthase: purL (NMBH4476_1933).
5. 2-(Formamido)-N1-(5'-phosphoribosyl)acetamidine <=> Aminoimidazole ribotide. ATP + 2-(Formamido)-N1-(5'-phosphoribosyl)acetamidine <=> ADP + Orthophosphate + Aminoimidazole ribotide (R04208, EC 6.3.3.1). Catalysed by phosphoribosylformylglycinamidine cyclo-ligase: NMBH4476_0961.
6. Aminoimidazole ribotide <=> 5-Carboxyamino-1-(5-phospho-D-ribosyl)imidazole. ATP + Aminoimidazole ribotide + HCO3- <=> ADP + Orthophosphate + 5-Carboxyamino-1-(5-phospho-D-ribosyl)imidazole (R07404, EC 6.3.4.18). Catalysed by 5-(carboxyamino)imidazole ribonucleotide synthase: NMBH4476_1150.
7. 5-Carboxyamino-1-(5-phospho-D-ribosyl)imidazole <=> 1-(5-Phospho-D-ribosyl)-5-amino-4-imidazolecarboxylate (R07405, EC 5.4.99.18). Catalysed by 5-(carboxyamino)imidazole ribonucleotide mutase: NMBH4476_0782.
8. 1-(5-Phospho-D-ribosyl)-5-amino-4-imidazolecarboxylate <=> 1-(5'-Phosphoribosyl)-5-amino-4-(N-succinocarboxamide)-imidazole. ATP + 1-(5-Phospho-D-ribosyl)-5-amino-4-imidazolecarboxylate + L-Aspartate <=> ADP + Orthophosphate + 1-(5'-Phosphoribosyl)-5-amino-4-(N-succinocarboxamide)-imidazole (R04591, EC 6.3.2.6). Catalysed by phosphoribosylaminoimidazole-succinocarboxamide synthase: purC (NMBH4476_1427).
9. 1-(5'-Phosphoribosyl)-5-amino-4-(N-succinocarboxamide)-imidazole <=> 1-(5'-Phosphoribosyl)-5-amino-4-imidazolecarboxamide. 1-(5'-Phosphoribosyl)-5-amino-4-(N-succinocarboxamide)-imidazole <=> Fumarate + 1-(5'-Phosphoribosyl)-5-amino-4-imidazolecarboxamide (R04559, EC 4.3.2.2). Catalysed by adenylosuccinate lyase: purB (NMBH4476_0279).
10. 1-(5'-Phosphoribosyl)-5-amino-4-imidazolecarboxamide <=> 1-(5'-Phosphoribosyl)-5-formamido-4-imidazolecarboxamide. 10-Formyltetrahydrofolate + 1-(5'-Phosphoribosyl)-5-amino-4-imidazolecarboxamide <=> Tetrahydrofolate + 1-(5'-Phosphoribosyl)-5-formamido-4-imidazolecarboxamide (R04560, EC 2.1.2.3). Catalysed by phosphoribosylaminoimidazolecarboxamide formyltransferase / IMP cyclohydrolase: purH (NMBH4476_1192).
11. 1-(5'-Phosphoribosyl)-5-formamido-4-imidazolecarboxamide <=> IMP. IMP + H2O <=> 1-(5'-Phosphoribosyl)-5-formamido-4-imidazolecarboxamide (R01127, EC 3.5.4.10). Catalysed by phosphoribosylaminoimidazolecarboxamide formyltransferase / IMP cyclohydrolase: purH.

Reaction sequence 7
1. 5-Phospho-alpha-D-ribose 1-diphosphate <=> 1-(5-Phospho-D-ribosyl)-ATP. 1-(5-Phospho-D-ribosyl)-ATP + Diphosphate <=> ATP + 5-Phospho-alpha-D-ribose 1-diphosphate (R01071, EC 2.4.2.17). Catalysed by ATP phosphoribosyltransferase: hisG (NMBH4476_0651); ATP phosphoribosyltransferase regulatory subunit: NMBH4476_1372.
2. 1-(5-Phospho-D-ribosyl)-ATP <=> Phosphoribosyl-AMP. 1-(5-Phospho-D-ribosyl)-ATP + H2O <=> Phosphoribosyl-AMP + Diphosphate (R04035, EC 3.6.1.31). Catalysed by phosphoribosyl-ATP pyrophosphohydrolase: NMBH4476_1587.
3. Phosphoribosyl-AMP <=> 5-(5-Phospho-D-ribosylaminoformimino)-1-(5-phosphoribosyl)-imidazole-4-carboxamide. Phosphoribosyl-AMP + H2O <=> 5-(5-Phospho-D-ribosylaminoformimino)-1-(5-phosphoribosyl)-imidazole-4-carboxamide (R04037, EC 3.5.4.19). Catalysed by phosphoribosyl-AMP cyclohydrolase: NMBH4476_1563.
4. 5-(5-Phospho-D-ribosylaminoformimino)-1-(5-phosphoribosyl)-imidazole-4-carboxamide <=> N-(5'-Phospho-D-1'-ribulosylformimino)-5-amino-1-(5''-phospho-D-ribosyl)-4-imidazolecarboxamide (R04640, EC 5.3.1.16). Catalysed by phosphoribosylformimino-5-aminoimidazole carboxamide ribotide isomerase: hisA (NMBH4476_1561).
5. N-(5'-Phospho-D-1'-ribulosylformimino)-5-amino-1-(5''-phospho-D-ribosyl)-4-imidazolecarboxamide <=> D-erythro-1-(Imidazol-4-yl)glycerol 3-phosphate. N-(5'-Phospho-D-1'-ribulosylformimino)-5-amino-1-(5''-phospho-D-ribosyl)-4-imidazolecarboxamide + L-Glutamine <=> D-erythro-1-(Imidazol-4-yl)glycerol 3-phosphate + 1-(5'-Phosphoribosyl)-5-amino-4-imidazolecarboxamide + L-Glutamate (R04558, EC 4.3.2.10). Catalysed by imidazole glycerol-phosphate synthase subunit HisF: NMBH4476_1562; imidazole glycerol-phosphate synthase subunit HisH: hisH (NMBH4476_1560).
6. D-erythro-1-(Imidazol-4-yl)glycerol 3-phosphate <=> 3-(Imidazol-4-yl)-2-oxopropyl phosphate. D-erythro-1-(Imidazol-4-yl)glycerol 3-phosphate <=> 3-(Imidazol-4-yl)-2-oxopropyl phosphate + H2O (R03457, EC 4.2.1.19). Catalysed by imidazoleglycerol-phosphate dehydratase: NMBH4476_0647.
7. 3-(Imidazol-4-yl)-2-oxopropyl phosphate <=> L-Histidinol phosphate. L-Histidinol phosphate + 2-Oxoglutarate <=> 3-(Imidazol-4-yl)-2-oxopropyl phosphate + L-Glutamate (R03243, EC 2.6.1.9). Catalysed by histidinol-phosphate aminotransferase: hisC (NMBH4476_0648).
8. L-Histidinol phosphate <=> L-Histidinol. L-Histidinol phosphate + H2O <=> L-Histidinol + Orthophosphate (R03013, EC 3.1.3.15). Catalysed by histidinol-phosphatase: NMBH4476_1096.
9. L-Histidinol <=> L-Histidinal. L-Histidinol + NAD+ <=> L-Histidinal + NADH + H+ (R03012, EC 1.1.1.23). Catalysed by histidinol dehydrogenase: NMBH4476_0649.
10. L-Histidinal <=> L-Histidine. L-Histidinal + H2O + NAD+ <=> L-Histidine + NADH + H+ (R01163, EC 1.1.1.23). Catalysed by histidinol dehydrogenase: NMBH4476_0649.

Reaction sequence 8
1. L-Aspartate <=> 4-Phospho-L-aspartate. ATP + L-Aspartate <=> ADP + 4-Phospho-L-aspartate (R00480, EC 2.7.2.4). Catalysed by aspartate kinase: NMBH4476_0729.

The pathway described above: Metabolic pathways - Neisseria meningitidis H44/76 (serogroup B)
KEGG pathway nmh01100
Class: Pathway map
